Organism: Homo sapiens
Category: Metabolite Pathway / Metabolic

## Summary
A triglyceride (TG, triacylglycerol, TAG, or triacylglyceride) is an ester derived from glycerol and three fatty acids. Triglycerides are the main constituents of body fat in humans and other animals, as well as vegetable fat. They are also present in the blood to enable the bidirectional transference of adipose fat and blood glucose from the liver, and are a major component of human skin oils. (Wikipedia) De novo biosynthesis of triglycerides is also known as the phosphatidic acid pathway, and it is mainly associated with the liver and adipose tissue. All membrane-localized enzymes are coloured dark green in the image. First, dihydroxyacetone phosphate (or glycerone phosphate) from glycolysis is used by the cytosolic enzyme glycerol-3-phosphate dehydrogenase [NAD(+)] to synthesize sn-glycerol 3-phosphate. Second, the mitochondrial outer membrane enzyme glycerol-3-phosphate acyltransferase esterifies an acyl-group to the sn-1 position of sn-glycerol 3-phosphate to form 1-acyl-sn-glycerol 3-phosphate (lysophosphatidic acid or LPA). The next three steps are localized to the endoplasmic reticulum membrane. The enzyme 1-acyl-sn-glycerol-3-phosphate acyltransferase converts LPA into phosphatidic acid (1,2-diacyl-sn-glycerol 3-phosphate) by esterifying an acyl-group to the sn-2 position of the glycerol backbone. Next, magnesium-dependent phosphatidate phosphatase catalyzes the conversion of phosphatidic acid into diacylglycerol. Last, the enzyme diacylglycerol O-acyltransferase synthesizes triacylglycerol from diacylglycerol and a fatty acyl-CoA.

## Proteins
Glycerol-3-phosphate acyltransferase 1, mitochondrial (GPAM, Q9HCL2); Glycerol-3-phosphate dehydrogenase [NAD(+)], cytoplasmic (GPD1, P21695); 1-acyl-sn-glycerol-3-phosphate acyltransferase alpha (AGPAT1, Q99943); Diacylglycerol O-acyltransferase 1 (DGAT1, O75907); Phosphatidate phosphatase LPIN1 (LPIN1, Q14693)

## Metabolites
Coenzyme A; DG(18:3(6Z,9Z,12Z)/22:1(13Z)/0:0); Dihydroxyacetone phosphate; Eicosapentaenoyl-CoA; Erucoyl-CoA; Glycerol 3-phosphate; Hydrogen Ion; LPA(18:3(6Z,9Z,12Z)/0:0); NAD; NADH; PA(18:3(6Z,9Z,12Z)/22:1(13Z)); Phosphate; TG(18:3(6Z,9Z,12Z)/22:1(13Z)/20:5(5Z,8Z,11Z,14Z,17Z)); Water; gamma-Linolenoyl-CoA

## Reactions and transport
1. NADH + Dihydroxyacetone phosphate + Hydrogen Ion => NAD + Glycerol 3-phosphate; enzyme: Glycerol-3-phosphate dehydrogenase [NAD(+)], cytoplasmic (GPD1)
2. gamma-Linolenoyl-CoA + Glycerol 3-phosphate => Coenzyme A + LPA(18:3(6Z,9Z,12Z)/0:0); enzyme: Glycerol-3-phosphate acyltransferase 1, mitochondrial (GPAM)
3. LPA(18:3(6Z,9Z,12Z)/0:0) + Erucoyl-CoA => Coenzyme A + PA(18:3(6Z,9Z,12Z)/22:1(13Z)); enzyme: 1-acyl-sn-glycerol-3-phosphate acyltransferase alpha (AGPAT1)
4. Water + PA(18:3(6Z,9Z,12Z)/22:1(13Z)) => DG(18:3(6Z,9Z,12Z)/22:1(13Z)/0:0) + Phosphate; enzyme: Phosphatidate phosphatase LPIN1 (LPIN1)
5. Eicosapentaenoyl-CoA + DG(18:3(6Z,9Z,12Z)/22:1(13Z)/0:0) => Coenzyme A + TG(18:3(6Z,9Z,12Z)/22:1(13Z)/20:5(5Z,8Z,11Z,14Z,17Z)); enzyme: Diacylglycerol O-acyltransferase 1 (DGAT1)

## Linked pathways
Glycolysis via Dihydroxyacetone phosphate

## References
PMID 18238778, PMID 21873652, PMID 16214399, PMID 8944226, PMID 24549054, PMID 7772607, PMID 14702039, PMID 17974005

Pathway: De Novo Triacylglycerol Biosynthesis TG(18:3(6Z,9Z,12Z)/22:1(13Z)/20:5(5Z,8Z,11Z,14Z,17Z)) (SMP0024575, PW025450)